154288.73 (emmamglass/ProbioticsAndWomensHealth): genome-scale metabolic model of Turicibacter sanguinis
File 154288.73.sbml in the GitHub repository emmamglass/ProbioticsAndWomensHealth.

The model has 987 reactions, 1098 metabolites and 855 genes. Metabolites by compartment: cytosol 1050, extracellular 48.
The model file names no subsystems; reactions are grouped by the subsystem or pathway that their identifiers have in BiGG, VMH, KEGG or MetaCyc, so a group may be only a fragment of its pathway.

Subsystems (reactions, genes):
- Reactions with no subsystem: 86, 138
- Purine metabolism: 78, 92
- Pyrimidine metabolism: 60, 53
- Exchange and demand reactions: 49, 0
- Transport: 43, 0
- Fatty acid biosynthesis: 36, 18
- Glycolysis / Gluconeogenesis: 26, 50
- Porphyrin and chlorophyll metabolism: 25, 31
- Galactose metabolism: 24, 34
- Metabolism of xenobiotics by cytochrome P450: 24, 3
- Cysteine and methionine metabolism: 22, 25
- Glycerophospholipid metabolism: 22, 24
- Ubiquinone and other terpenoid-quinone biosynthesis: 19, 22
- Pentose phosphate pathway: 18, 26
- Arginine and proline metabolism: 17, 26
- Amino sugar and nucleotide sugar metabolism: 17, 22
- Nicotinate and nicotinamide metabolism: 17, 22
- Folate biosynthesis: 15, 17
- Glycine, serine and threonine metabolism: 15, 18
- Valine, leucine and isoleucine degradation: 14, 9
- Starch and sucrose metabolism: 14, 30
- One carbon pool by folate: 14, 11
- Phenylalanine metabolism: 13, 16
- Methane metabolism: 12, 13
- Phenylalanine, tyrosine and tryptophan biosynthesis: 12, 15
- Terpenoid backbone biosynthesis: 12, 15
- Alanine, aspartate and glutamate metabolism: 11, 20
- Lysine biosynthesis: 10, 23
- Glycerolipid metabolism: 10, 24
- Pentose and glucuronate interconversions: 10, 12
- Thiamine metabolism: 9, 12
- Fructose and mannose metabolism: 9, 14
- Drug metabolism - other enzymes: 8, 12
- Pantothenate and CoA biosynthesis: 8, 5
- Propanoate metabolism: 8, 9
- Pyruvate metabolism: 8, 16
- Tryptophan metabolism: 8, 6
- Fatty Acid Degradation: 7, 7
- Citrate cycle (TCA cycle): 7, 9
- Fatty acid elongation: 7, 1
- Peptidoglycan biosynthesis: 6, 16
- Nitrogen metabolism: 6, 17
- Glutathione metabolism: 6, 9
- Selenocompound metabolism: 5, 17
- Glyoxylate and dicarboxylate metabolism: 5, 7
- Chlorocyclohexane and chlorobenzene degradation: 5, 1
- Riboflavin metabolism: 4, 16
- Chloroalkane and chloroalkene degradation: 4, 7
- Sphingolipid metabolism: 4, 13
- Streptomycin biosynthesis: 4, 16
- Phenylpropanoid biosynthesis: 4, 4
- Biosynthesis of type II polyketide products: 4, 3
- Primary bile acid biosynthesis: 4, 4
- Butanoate metabolism: 3, 5
- beta-Alanine metabolism: 3, 5
- Vitamin B6 metabolism: 3, 3
- Aminobenzoate degradation: 3, 5
- Ether lipid metabolism: 3, 2
- D-Glutamine and D-glutamate metabolism: 3, 3
- Lipopolysaccharide biosynthesis: 3, 3
- Biotin metabolism: 3, 3
- Sulfur metabolism: 3, 6
- fatty acid beta-oxidation II (peroxisome): 3, 3
- Ascorbate and aldarate metabolism: 3, 3
- Nitrotoluene degradation: 3, 1
- Arachidonic acid metabolism: 2, 1
- Naphthalene degradation: 2, 2
- Tyrosine metabolism: 2, 3
- molybdenum cofactor biosynthesis: 2, 7
- Inositol phosphate metabolism: 2, 2
- Aminoacyl-tRNA biosynthesis: 2, 2
- Limonene and pinene degradation: 2, 2
- Caprolactam degradation: 2, 3
- Histidine metabolism: 2, 5
- Cyanoamino acid metabolism: 2, 2
- Carbon fixation in photosynthetic organisms: 2, 3
- D-Alanine metabolism: 2, 4
- Phosphonate and phosphinate metabolism: 2, 2
- Fluorobenzoate degradation: 2, 1
- Toluene degradation: 2, 1
- Taurine and hypotaurine metabolism: 2, 2
- pyoverdine I biosynthesis: 2, 0
- lactose degradation II: 1, 7
- Penicillin and cephalosporin biosynthesis: 1, 2
- unsaturated, even numbered fatty acid beta-oxidation: 1, 1
- Biosynthesis of unsaturated fatty acids: 1, 8
- superpathway of seleno-compound metabolism: 1, 1
- sulfide oxidation III (persulfide dioxygenase): 1, 1
- S-methyl-5'-thioadenosine degradation III: 1, 1
- Benzoate degradation: 1, 5
- N-Glycan biosynthesis: 1, 3
- Biosynthesis of ansamycins: 1, 2
- Glycosphingolipid biosynthesis - ganglio series: 1, 4
- Drug metabolism - cytochrome P450: 1, 1
- beta-alanine biosynthesis II: 1, 1
- superpathway of (Kdo)2-lipid A biosynthesis: 1, 1
- enterobacterial common antigen biosynthesis: 1, 2
- Styrene degradation: 1, 2
- trehalose degradation I (low osmolarity): 1, 1
- Steroid hormone biosynthesis: 1, 2
- Butirosin and neomycin biosynthesis: 1, 1
- Valine, leucine and isoleucine biosynthesis: 1, 1
- cyanate degradation: 1, 1
- Steroid degradation: 1, 1
- glycerol degradation V: 1, 2
- L-isoleucine biosynthesis V: 1, 0
- iron reduction and absorption: 1, 0
- L-leucine degradation I: 1, 0
- nitrite-dependent anaerobic methane oxidation: 1, 0
- L-methionine biosynthesis IV (archaea): 1, 0
- nitrogen fixation II (flavodoxin): 1, 0
- superpathway of branched chain amino acid biosynthesis: 1, 0
- L-lysine biosynthesis I: 1, 0
- nitrate reduction II (assimilatory): 1, 0

Biomass reaction Biomass Reaction: 0.4 Protein biosynthesis + 0.15 RNA transcription + 0.05 DNA replication + 0.05 Lipid + 0.2 Cofactor Pool + 20 H2O + 20 ATP => Biomass + 20 ADP + 20 Phosphate